One subsystem of SRR9220216.asm1 (Gibbons-Lab/2021_microbiome_course_data), a genome-scale metabolic model of an organism or community that the file does not name: 282 reactions and 12 genes (part 2 of 2).
The model file names no subsystems; reactions are grouped by the subsystem or pathway that their identifiers have in BiGG, VMH, KEGG or MetaCyc, so a group may be only a fragment of its pathway.

- Glycine betaine [extracellular space] <=> Glycine betaine [periplasm]. Glycine betaine transport via diffusion (extracellular to periplasm), encoded by k141_122_25 or k141_149_67 or k141_16_21 or k141_246_20 or k141_256_1. Rhea 28943, 28944; MetaNetX MNXR100317.
- Glycerol 2-phosphate [extracellular space] <=> Glycerol 2-phosphate [periplasm]. Glycerol-2-phosphate transport via diffusion (extracellular to periplasm), encoded by k141_122_25 or k141_149_67 or k141_16_21 or k141_246_20 or k141_256_1. MetaNetX MNXR100319.
- Glycerol 3-phosphate [extracellular space] <=> Glycerol 3-phosphate [periplasm]. Glycerol-3-phosphate transport via diffusion (extracellular to periplasm), encoded by k141_122_25 or k141_149_67 or k141_16_21 or k141_246_20 or k141_256_1. Rhea 34967, 34968; MetaNetX MNXR100308.
- (R)-Glycerate [extracellular space] <=> (R)-Glycerate [periplasm]. D-glycerate transport via diffusion (extracellular to periplasm), encoded by k141_122_25 or k141_149_67 or k141_16_21 or k141_246_20 or k141_256_1. MetaNetX MNXR100323.
- Glycolate [extracellular space] <=> Glycolate [periplasm]. Glycolate transport via diffusion (extracellular to periplasm), encoded by k141_122_25 or k141_149_67 or k141_16_21 or k141_246_20 or k141_256_1. Rhea 29447, 29448; MetaNetX MNXR100333.
- Glycerol [extracellular space] <=> Glycerol [periplasm]. Glycerol transport via diffusion (extracellular to periplasm), encoded by k141_122_25 or k141_149_67 or k141_16_21 or k141_246_20 or k141_256_1. Rhea 29675, 29676; MetaNetX MNXR100343.
- Glycine [extracellular space] <=> Glycine [periplasm]. Glycine transport via diffusion (extracellular to periplasm), encoded by k141_122_25 or k141_149_67 or k141_16_21 or k141_246_20 or k141_256_1. MetaNetX MNXR100371.
- GMP [extracellular space] <=> GMP [periplasm]. GMP transport via diffusion (extracellular to periplasm), encoded by k141_122_25 or k141_149_67 or k141_16_21 or k141_246_20 or k141_256_1. MetaNetX MNXR100386.
- Guanosine [extracellular space] <=> Guanosine [periplasm]. Guanosine transport via diffusion (extracellular to periplasm), encoded by k141_122_25 or k141_149_67 or k141_16_21 or k141_246_20 or k141_256_1. MetaNetX MNXR100433.
- Reduced glutathione [extracellular space] <=> Reduced glutathione [periplasm]. Glutathione transport via diffusion (extracellular to periplasm), encoded by k141_122_25 or k141_149_67 or k141_16_21 or k141_246_20 or k141_256_1. MetaNetX MNXR100449.
- GTP [extracellular space] <=> GTP [periplasm]. GTP transport via diffusion (extracellular to periplasm), encoded by k141_122_25 or k141_149_67 or k141_16_21 or k141_246_20 or k141_256_1. MetaNetX MNXR100462.
- Hydrogen peroxide [extracellular space] <=> Hydrogen peroxide [periplasm]. Hydrogen peroxide transport via diffusion (external), encoded by k141_122_25 or k141_149_67 or k141_16_21 or k141_246_20 or k141_256_1 (can also be spontaneous). MetaNetX MNXR98640.
- H2O [extracellular space] <=> H2O [periplasm]. H2O transport via diffusion (extracellular to periplasm), encoded by k141_122_25 or k141_149_67 or k141_16_21 or k141_230_168 or k141_246_20 or k141_256_1 or k141_265_65 (can also be spontaneous). Rhea 29667, 29668; MetaNetX MNXR98641.
- Hydrogen sulfide [extracellular space] <=> Hydrogen sulfide [periplasm]. H2s transport via diffusion (extracellular to periplasm), encoded by k141_122_25 or k141_149_67 or k141_16_21 or k141_246_20 or k141_256_1. MetaNetX MNXR100494.
- Hydrogen [extracellular space] <=> Hydrogen [periplasm]. Hydrogen transport via diffusion (extracellular to periplasm), encoded by k141_122_25 or k141_149_67 or k141_16_21 or k141_246_20 or k141_256_1 or (k141_122_96 and k141_230_153). MetaNetX MNXR100495.
- 3-hydroxycinnamic acid [extracellular space] <=> 3-hydroxycinnamic acid [periplasm]. 3-hydroxycinnamic acid transport via diffusion (extracellular to periplasm), encoded by k141_122_25 or k141_149_67 or k141_16_21 or k141_246_20 or k141_256_1. MetaNetX MNXR100571.
- Mercury charged 2 [extracellular space] <=> Mercury charged 2 [periplasm]. Mercury (Hg+2) transport via diffusion (extracellular to periplasm), encoded by k141_122_25 or k141_149_67 or k141_16_21 or k141_246_20 or k141_256_1. Rhea 32815, 32816; MetaNetX MNXR100625.
- L-Histidine [extracellular space] <=> L-Histidine [periplasm]. L-histidine transport via diffusion (extracellular to periplasm), encoded by k141_122_25 or k141_149_67 or k141_16_21 or k141_246_20 or k141_256_1. MetaNetX MNXR100649.
- L-Homoserine [extracellular space] <=> L-Homoserine [periplasm]. L-homoserine transport via diffusion (extracellular to periplasm), encoded by k141_122_25 or k141_149_67 or k141_16_21 or k141_246_20 or k141_256_1. MetaNetX MNXR100678.
- 3-(3-hydroxy-phenyl)propionate [extracellular space] <=> 3-(3-hydroxy-phenyl)propionate [periplasm]. 3-(3-hydroxyphenyl)propionate transport via diffusion (extracellular to periplasm), encoded by k141_122_25 or k141_149_67 or k141_16_21 or k141_246_20 or k141_256_1. MetaNetX MNXR100697.
- Hexanoate (n-C6:0) [extracellular space] <=> Hexanoate (n-C6:0) [periplasm]. Hexanoate transport via diffusion (extracellular to periplasm), encoded by k141_122_25 or k141_149_67 or k141_16_21 or k141_246_20 or k141_256_1. MetaNetX MNXR100750.
- Hypoxanthine [extracellular space] <=> Hypoxanthine [periplasm]. Hypoxanthine transport via diffusion (extracellular to periplasm), encoded by k141_122_25 or k141_149_67 or k141_16_21 or k141_246_20 or k141_256_1. MetaNetX MNXR100749.
- H+ [extracellular space] <=> H+ [periplasm]. Proton transport via diffusion (extracellular to periplasm), encoded by k141_122_25 or k141_149_67 or k141_16_21 or k141_246_20 or k141_256_1. Rhea 34979, 34980; MetaNetX MNXR100765.
- Isocitrate [extracellular space] <=> Isocitrate [periplasm]. Citrate transport via diffusion extracellular to periplasm, encoded by k141_122_25 or k141_16_21 or k141_246_20 or k141_256_1. MetaNetX MNXR100788.
- L-Idonate [extracellular space] <=> L-Idonate [periplasm]. L-idonate transport via diffusion (extracellular to periplasm), encoded by k141_122_25 or k141_149_67 or k141_16_21 or k141_246_20 or k141_256_1. MetaNetX MNXR100804.
- L-Isoleucine [extracellular space] <=> L-Isoleucine [periplasm]. L-isoleucine transport via diffusion (extracellular to periplasm), encoded by k141_122_25 or k141_149_67 or k141_16_21 or k141_246_20 or k141_256_1. MetaNetX MNXR100824.
- IMP [extracellular space] <=> IMP [periplasm]. IMP transport via diffusion (extracellular to periplasm), encoded by k141_122_25 or k141_149_67 or k141_16_21 or k141_246_20 or k141_256_1. MetaNetX MNXR100831.
- Indole [extracellular space] <=> Indole [periplasm]. Indole transport via diffusion (extracellular to periplasm), encoded by k141_122_25 or k141_149_67 or k141_16_21 or k141_246_20 or k141_256_1. MetaNetX MNXR100836.
- Myo-Inositol [extracellular space] <=> Myo-Inositol [periplasm]. Inositol transport via diffusion (extracellular to periplasm), encoded by k141_122_25 or k141_149_67 or k141_16_21 or k141_246_20 or k141_256_1. Rhea 32867, 32868; MetaNetX MNXR100848.
- Isethionic acid [extracellular space] <=> Isethionic acid [periplasm]. Isethionate transport via diffusion (extracellular to periplasm), encoded by k141_122_25 or k141_149_67 or k141_16_21 or k141_246_20 or k141_256_1. MetaNetX MNXR100881.
- Potassium [extracellular space] <=> Potassium [periplasm]. Potassium transport via diffusion (extracellular to periplasm), encoded by k141_122_25 or k141_149_67 or k141_16_21 or k141_246_20 or k141_256_1. Rhea 29463, 29464; MetaNetX MNXR100950.
- L-alanine-D-glutamate [extracellular space] <=> L-alanine-D-glutamate [periplasm]. L-alanyl-D-glutamate transport via diffusion (extracellular to periplasm), encoded by k141_122_25 or k141_16_21 or k141_246_20 or k141_256_1. Rhea 35127, 35128; MetaNetX MNXR101003.
- L-alanine-L-glutamate [extracellular space] <=> L-alanine-L-glutamate [periplasm]. L-alanyl-L-glutamate transport via diffusion (extracellular to periplasm), encoded by k141_122_25 or k141_16_21 or k141_246_20 or k141_256_1. Rhea 35135, 35136; MetaNetX MNXR101005.
- Lactose [extracellular space] <=> Lactose [periplasm]. Lactose transport via diffusion (extracellular to periplasm), encoded by k141_122_25 or k141_149_67 or k141_16_21 or k141_246_20 or k141_256_1. MetaNetX MNXR101027.
- L-Leucine [extracellular space] <=> L-Leucine [periplasm]. L-leucine transport via diffusion (extracellular to periplasm), encoded by k141_122_25 or k141_149_67 or k141_16_21 or k141_246_20 or k141_256_1. MetaNetX MNXR101057.
- Lipoate [extracellular space] <=> Lipoate [periplasm]. Lipoate transport via diffusion (extracellular to periplasm), encoded by k141_122_25 or k141_16_21 or k141_246_20 or k141_256_1. Rhea 29755, 29756; MetaNetX MNXR101092.
- L-Lysine [extracellular space] <=> L-Lysine [periplasm]. L-lysine transport via diffusion (extracellular to periplasm), encoded by k141_122_25 or k141_149_67 or k141_16_21 or k141_246_20 or k141_256_1. MetaNetX MNXR101269.
- L-Lyxose [extracellular space] <=> L-Lyxose [periplasm]. L-Lyxose transport via diffusion (extracellular to periplasm), encoded by k141_122_25 or k141_149_67 or k141_16_21 or k141_246_20 or k141_256_1. MetaNetX MNXR101272.
- L-Lactate [extracellular space] <=> L-Lactate [periplasm]. L-lactate transport via diffusion (extracellular to periplasm), encoded by k141_122_25 or k141_149_67 or k141_16_21 or k141_246_20 or k141_256_1. Rhea 34987, 34988; MetaNetX MNXR100999.
- D-Malate [extracellular space] <=> D-Malate [periplasm]. D-Malate transport via diffusion (extracellular to periplasm), encoded by k141_122_25 or k141_149_67 or k141_16_21 or k141_246_20 or k141_256_1. MetaNetX MNXR101341.
- L-Malate [extracellular space] <=> L-Malate [periplasm]. Malate transport via diffusion (extracellular to periplasm), encoded by k141_122_25 or k141_149_67 or k141_16_21 or k141_246_20 or k141_256_1. MetaNetX MNXR101367.
- D-Mannose 6-phosphate [extracellular space] <=> D-Mannose 6-phosphate [periplasm]. Mannose 6-phosphate transport via diffusion (extracellular to periplasm), encoded by k141_122_25 or k141_149_67 or k141_16_21 or k141_246_20 or k141_256_1. MetaNetX MNXR101385.
- 2(alpha-D-Mannosyl)-D-glycerate [extracellular space] <=> 2(alpha-D-Mannosyl)-D-glycerate [periplasm]. 2-O-alpha-mannosyl-D-glycerate transport via diffusion (extracellular to periplasm), encoded by k141_122_25 or k141_149_67 or k141_16_21 or k141_246_20 or k141_256_1. MetaNetX MNXR101395.
- D-Mannose [extracellular space] <=> D-Mannose [periplasm]. D-mannose transport via diffusion (extracellular to periplasm), encoded by k141_122_25 or k141_149_67 or k141_16_21 or k141_246_20 or k141_256_1. MetaNetX MNXR101402.
- Melibiose [extracellular space] <=> Melibiose [periplasm]. Melibiose transport via diffusion (extracellular to periplasm), encoded by k141_122_25 or k141_149_67 or k141_16_21 or k141_246_20 or k141_256_1. MetaNetX MNXR138589.
- Methanol [extracellular space] <=> Methanol [periplasm]. Methanol transport via diffusion (extracellular to periplasm), encoded by k141_122_25 or k141_16_21 or k141_246_20 or k141_256_1 (can also be spontaneous). Rhea 34871, 34872; MetaNetX MNXR101464.
- D-Methionine [extracellular space] <=> D-Methionine [periplasm]. D-methionine transport via diffusion (extracellular to periplasm), encoded by k141_122_25 or k141_149_67 or k141_16_21 or k141_246_20 or k141_256_1. Rhea 34911, 34912; MetaNetX MNXR101473.
- L-Methionine Sulfoxide [extracellular space] <=> L-Methionine Sulfoxide [periplasm]. L-methionine S-oxide diffusion (extracellular), encoded by k141_122_25 or k141_149_67 or k141_16_21 or k141_246_20 or k141_256_1. MetaNetX MNXR101483.
- L-methionine-R-sulfoxide [extracellular space] <=> L-methionine-R-sulfoxide [periplasm]. L-methionine R-oxide diffusion (extracellular), encoded by k141_122_25 or k141_149_67 or k141_16_21 or k141_246_20 or k141_256_1. MetaNetX MNXR138593.
- L-Methionine [extracellular space] <=> L-Methionine [periplasm]. L-methionine transport via diffusion (extracellular to periplasm), encoded by k141_122_25 or k141_149_67 or k141_16_21 or k141_246_20 or k141_256_1. MetaNetX MNXR101493.
- Magnesium [extracellular space] <=> Magnesium [periplasm]. Magnesium (Mg+2) transport via diffusion (extracellular to periplasm), encoded by k141_122_25 or k141_149_67 or k141_16_21 or k141_246_20 or k141_256_1. Rhea 29827, 29828; MetaNetX MNXR101507.
- S-Methyl-L-methionine [extracellular space] <=> S-Methyl-L-methionine [periplasm]. S-methyl-L-methionine transport via diffusion (extracellular to periplasm), encoded by k141_122_25 or k141_149_67 or k141_16_21 or k141_246_20 or k141_256_1. MetaNetX MNXR101659.
- D-Mannitol [extracellular space] <=> D-Mannitol [periplasm]. Mannitol transport via diffusion (extracellular to periplasm), encoded by k141_122_25 or k141_149_67 or k141_16_21 or k141_246_20 or k141_256_1. MetaNetX MNXR101678.
- Manganese [extracellular space] <=> Manganese [periplasm]. Manganese (Mn+2) transport via diffusion (extracellular to periplasm), encoded by k141_122_25 or k141_149_67 or k141_16_21 or k141_246_20 or k141_256_1. Rhea 28699, 28700; MetaNetX MNXR101670.
- Molybdate [extracellular space] <=> Molybdate [periplasm]. Molybdate transport via diffusion (extracellular to periplasm), encoded by k141_122_25 or k141_149_67 or k141_16_21 or k141_246_20 or k141_256_1. Rhea 34907, 34908; MetaNetX MNXR101690.
- Methanesulfonate [extracellular space] <=> Methanesulfonate [periplasm]. Methanesulfonate transport via diffusion (extracellular to periplasm), encoded by k141_122_25 or k141_149_67 or k141_16_21 or k141_246_20 or k141_256_1. MetaNetX MNXR101742.
- Nitrous oxide [extracellular space] <=> Nitrous oxide [periplasm]. Nitrious oxide transport via diffusion (extracellular to periplasm), encoded by k141_122_25 or k141_149_67 or k141_16_21 or k141_246_20 or k141_256_1. MetaNetX MNXR101797.
- Nicotinate [extracellular space] <=> Nicotinate [periplasm]. Nicotinic acid transport via diffusion (extracellular to periplasm), encoded by k141_122_25 or k141_149_67 or k141_16_21 or k141_246_20 or k141_256_1. MetaNetX MNXR101808.
- Sodium [extracellular space] <=> Sodium [periplasm]. Sodium transport via diffusion (extracellular to periplasm), encoded by k141_122_25 or k141_149_67 or k141_16_21 or k141_246_20 or k141_256_1. Rhea 34963, 34964; MetaNetX MNXR101804.
- Ammonium [extracellular space] <=> Ammonium [periplasm]. Ammonia transport via diffusion (extracellular to periplasm), encoded by k141_122_25 or k141_149_67 or k141_16_21 or k141_246_20 or k141_256_1 (can also be spontaneous). Rhea 28747, 28748; MetaNetX MNXR101950.
- Nickel [extracellular space] <=> Nickel [periplasm]. Nickel transport via diffusion (extracellular to periplasm), encoded by k141_122_25 or k141_149_67 or k141_16_21 or k141_246_20 or k141_256_1. Rhea 29831, 29832; MetaNetX MNXR101958.
- NMN [extracellular space] <=> NMN [periplasm]. NMN transport via diffusion (extracellular to periplasm), encoded by k141_122_25 or k141_149_67 or k141_16_21 or k141_246_20 or k141_256_1. Rhea 28482, 28483; MetaNetX MNXR101972.
- Nitrite [extracellular space] <=> Nitrite [periplasm]. Nitrite transport via diffusion (extracellular to periplasm), encoded by k141_122_25 or k141_149_67 or k141_16_21 or k141_246_20 or k141_256_1. Rhea 28983, 28984; MetaNetX MNXR101912.
- Nitrate [extracellular space] <=> Nitrate [periplasm]. Nitrate transport via diffusion (extracellular to periplasm), encoded by k141_122_25 or k141_149_67 or k141_16_21 or k141_246_20 or k141_256_1. Rhea 34923, 34924; MetaNetX MNXR101992.
- Nitric oxide [extracellular space] <=> Nitric oxide [periplasm]. Nitric oxide transport via diffusion (extracellular to periplasm), encoded by k141_122_25 or k141_149_67 or k141_16_21 or k141_246_20 or k141_256_1. MetaNetX MNXR101998.
- Superoxide anion [extracellular space] <=> Superoxide anion [periplasm]. Superoxide anion transport via diffusion (extracellular to periplasm), encoded by k141_122_25 or k141_149_67 or k141_16_21 or k141_246_20 or k141_256_1. MetaNetX MNXR102089.
- O2 [extracellular space] <=> O2 [periplasm]. Oxygen transport via diffusion (extracellular to periplasm), encoded by k141_122_25 or k141_149_67 or k141_16_21 or k141_246_20 or k141_256_1 (can also be spontaneous). MetaNetX MNXR102090.
- Oxaloacetate [extracellular space] <=> Oxaloacetate [periplasm]. Oxaloacetate transport via diffusion extracellular to periplasm (EC 5.3.2.2), encoded by k141_122_25 or k141_16_21 or k141_246_20 or k141_256_1. MetaNetX MNXR102100.
- Octanoate (n-C8:0) [extracellular space] <=> Octanoate (n-C8:0) [periplasm]. Octanoate transport via diffusion (extracellular to periplasm), encoded by k141_122_25 or k141_149_67 or k141_16_21 or k141_246_20 or k141_256_1. Rhea 29759, 29760; MetaNetX MNXR99126.
- Ornithine [extracellular space] <=> Ornithine [periplasm]. Ornithine transport via diffusion (extracellular to periplasm), encoded by k141_122_25 or k141_149_67 or k141_16_21 or k141_246_20 or k141_256_1. MetaNetX MNXR102223.
- Orotate [extracellular space] <=> Orotate [periplasm]. Orotate transport via diffusion (extracellular to periplasm), encoded by k141_122_25 or k141_149_67 or k141_16_21 or k141_246_20 or k141_256_1. MetaNetX MNXR102230.
- Phenylacetaldehyde [extracellular space] <=> Phenylacetaldehyde [periplasm]. Phenethylacetaldehyde transport via diffusion (extracellular to periplasm), encoded by k141_122_25 or k141_149_67 or k141_16_21 or k141_246_20 or k141_256_1. MetaNetX MNXR102312.
- Phenethylamine [extracellular space] <=> Phenethylamine [periplasm]. Phenethylamine transport via diffusion (extracellular to periplasm), encoded by k141_122_25 or k141_149_67 or k141_16_21 or k141_246_20 or k141_256_1. Rhea 29743, 29744; MetaNetX MNXR102462.
- Phosphoenolpyruvate [extracellular space] <=> Phosphoenolpyruvate [periplasm]. Phosphoenolpyruvate transport via diffusion extracellular to periplasm, encoded by k141_122_25 or k141_16_21 or k141_246_20 or k141_256_1. MetaNetX MNXR102494.
- L-Phenylalanine [extracellular space] <=> L-Phenylalanine [periplasm]. L-phenylalanine transport via diffusion (extracellular to periplasm), encoded by k141_122_25 or k141_149_67 or k141_16_21 or k141_246_20 or k141_256_1. Rhea 27950, 27951; MetaNetX MNXR102637.
- Phosphate [extracellular space] <=> Phosphate [periplasm]. Phosphate transport via diffusion (extracellular to periplasm), encoded by k141_122_25 or k141_149_67 or k141_16_21 or k141_246_20 or k141_256_1. Rhea 32823, 32824; MetaNetX MNXR102871.
- (R)-Pantothenate [extracellular space] <=> (R)-Pantothenate [periplasm]. Pantothenate transport via diffusion (extracellular to periplasm), encoded by k141_122_25 or k141_149_67 or k141_16_21 or k141_246_20 or k141_256_1. Rhea 34975, 34976; MetaNetX MNXR103051.
- Propanal [extracellular space] <=> Propanal [periplasm]. Propanal transport via diffusion (extracellular to periplasm), encoded by k141_122_25 or k141_149_67 or k141_16_21 or k141_246_20 or k141_256_1. MetaNetX MNXR103071.
- Propionate (n-C3:0) [extracellular space] <=> Propionate (n-C3:0) [periplasm]. Propionate transport via diffusion, encoded by k141_122_25 or k141_149_67 or k141_16_21 or k141_246_20 or k141_256_1. MetaNetX MNXR103094.
- Phenylpropanoate [extracellular space] <=> Phenylpropanoate [periplasm]. 3-phenylpropionate transport via diffusion (extracellular to periplasm), encoded by k141_122_25 or k141_149_67 or k141_16_21 or k141_246_20 or k141_256_1. Rhea 29747, 29748; MetaNetX MNXR103136.
- Phosphonate [extracellular space] <=> Phosphonate [periplasm]. Phosphonate transport via diffusion (extracellular to periplasm), encoded by k141_122_25 or k141_149_67 or k141_16_21 or k141_246_20 or k141_256_1. MetaNetX MNXR103151.
- L-Prolinylglycine [extracellular space] <=> L-Prolinylglycine [periplasm]. L-Prolinylglycine transport via diffusion (extracellular to periplasm), encoded by k141_122_25 or k141_149_67 or k141_16_21 or k141_246_20 or k141_256_1. MetaNetX MNXR103191.
- L-Proline [extracellular space] <=> L-Proline [periplasm]. L-proline transport via diffusion (extracellular to periplasm), encoded by k141_122_25 or k141_149_67 or k141_16_21 or k141_246_20 or k141_256_1. MetaNetX MNXR103213.
- O-Phospho-L-serine [extracellular space] <=> O-Phospho-L-serine [periplasm]. Phospho-L-serine transport via diffusion (extracellular to periplasm), encoded by k141_122_25 or k141_149_67 or k141_16_21 or k141_246_20 or k141_256_1. MetaNetX MNXR103246.
- Pseudouridine [extracellular space] <=> Pseudouridine [periplasm]. Pseudouridine transport via diffusion (extracellular to periplasm), encoded by k141_122_25 or k141_16_21 or k141_246_20 or k141_256_1.
- Putrescine [extracellular space] <=> Putrescine [periplasm]. Putrescine transport via diffusion (extracellular to periplasm), encoded by k141_122_25 or k141_149_67 or k141_16_21 or k141_246_20 or k141_256_1. MetaNetX MNXR103339.
- Pyridoxamine [extracellular space] <=> Pyridoxamine [periplasm]. Pyridoxamine transport via diffusion (extracellular), encoded by k141_122_25 or k141_16_21 or k141_246_20 or k141_256_1. Rhea 28466, 28467; MetaNetX MNXR103358.
- Pyridoxine [extracellular space] <=> Pyridoxine [periplasm]. Pyridoxine transport via diffusion (extracellular), encoded by k141_122_25 or k141_16_21 or k141_246_20 or k141_256_1. Rhea 28470, 28471; MetaNetX MNXR103364.
- Pyridoxal [extracellular space] <=> Pyridoxal [periplasm]. Pyridoxal transport via diffusion (extracellular), encoded by k141_122_25 or k141_16_21 or k141_246_20 or k141_256_1. Rhea 28462, 28463; MetaNetX MNXR103370.
- Pyruvate [extracellular space] <=> Pyruvate [periplasm]. Pyruvate transport via diffusion (extracellular to periplasm), encoded by k141_122_25 or k141_149_67 or k141_16_21 or k141_246_20 or k141_256_1. MetaNetX MNXR103384.
- Quinate [extracellular space] <=> Quinate [periplasm]. Quinate transport via diffusion (extracellular to periplasm), encoded by k141_122_25 or k141_16_21 or k141_246_20 or k141_256_1. Rhea 35195, 35196; MetaNetX MNXR103397.
- Alpha-D-Ribose 5-phosphate [extracellular space] <=> Alpha-D-Ribose 5-phosphate [periplasm]. Ribose 5-phosphate transport via diffusion (extracellular to periplasm), encoded by k141_122_25 or k141_149_67 or k141_16_21 or k141_246_20 or k141_256_1. MetaNetX MNXR103411.
- Raffinose [extracellular space] <=> Raffinose [periplasm]. Raffinose transport transport via diffusion extracellular to periplasm, encoded by k141_122_25 or k141_16_21 or k141_246_20 or k141_256_1. MetaNetX MNXR103418.
- D-Ribose [extracellular space] <=> D-Ribose [periplasm]. Ribose transport via diffusion (extracellular to periplasm), encoded by k141_122_25 or k141_149_67 or k141_16_21 or k141_246_20 or k141_256_1. MetaNetX MNXR104036.
- L-Rhamnose [extracellular space] <=> L-Rhamnose [periplasm]. L-rhamnose transport via diffusion (extracellular to periplasm), encoded by k141_122_25 or k141_149_67 or k141_16_21 or k141_246_20 or k141_256_1. Rhea 34995, 34996; MetaNetX MNXR104042.
- D-Sorbitol [extracellular space] <=> D-Sorbitol [periplasm]. D-sorbitol transport via diffusion (extracellular to periplasm), encoded by k141_122_25 or k141_149_67 or k141_16_21 or k141_246_20 or k141_256_1. MetaNetX MNXR104288.
- Selenate [extracellular space] <=> Selenate [periplasm]. Selenate transport via diffusion (extracellular to periplasm), encoded by k141_122_25 or k141_16_21 or k141_246_20 or k141_256_1. Rhea 34887, 34888; MetaNetX MNXR104327.
- L-Serine [extracellular space] <=> L-Serine [periplasm]. L-serine transport via diffusion (extracellular to periplasm), encoded by k141_122_25 or k141_149_67 or k141_16_21 or k141_246_20 or k141_256_1. Rhea 35031, 35032; MetaNetX MNXR104354.
- Shikimate [extracellular space] <=> Shikimate [periplasm]. Shikimate transport via diffusion (extracellular to periplasm), encoded by k141_122_25 or k141_149_67 or k141_16_21 or k141_246_20 or k141_256_1. MetaNetX MNXR104394.
- Selenite [extracellular space] <=> Selenite [periplasm]. Selenite transport via diffusion (extracellular to periplasm), encoded by k141_122_25 or k141_16_21 or k141_246_20 or k141_256_1. Rhea 34891, 34892; MetaNetX MNXR104325.
- Sulfite [extracellular space] <=> Sulfite [periplasm]. Sulfite transport via diffusion (extracellular to periplasm), encoded by k141_122_25 or k141_149_67 or k141_16_21 or k141_246_20 or k141_256_1. MetaNetX MNXR104460.
- Sulfate [extracellular space] <=> Sulfate [periplasm]. Sulfate transport via diffusion (extracellular to periplasm), encoded by k141_122_25 or k141_149_67 or k141_16_21 or k141_246_20 or k141_256_1. Rhea 34983, 34984; MetaNetX MNXR104469.
- Spermidine [extracellular space] <=> Spermidine [periplasm]. Spermidine transport via diffusion (extracellular to periplasm), encoded by k141_122_25 or k141_149_67 or k141_16_21 or k141_246_20 or k141_256_1. Rhea 35039, 35040; MetaNetX MNXR104495.
- Succinate [extracellular space] <=> Succinate [periplasm]. Succinate transport via diffusion (extracellular to periplasm), encoded by k141_122_25 or k141_149_67 or k141_16_21 or k141_246_20 or k141_256_1. MetaNetX MNXR104619.
- Sucrose [extracellular space] <=> Sucrose [periplasm]. Sucrose transport transport via diffusion (extracellular to periplasm), encoded by k141_122_25 or k141_16_21 or k141_246_20 or k141_256_1. MetaNetX MNXR104641.
- Sucrose [periplasm] => Sucrose [cytosol]. Sucrose transport via permease, encoded by k141_252_2. MetaNetX MNXR104641.
- Sulfoacetate [extracellular space] <=> Sulfoacetate [periplasm]. Sulfoaceate transport via diffusion (extracellular to periplasm), encoded by k141_122_25 or k141_149_67 or k141_16_21 or k141_246_20 or k141_256_1. MetaNetX MNXR104646.
- D-Tagatose [extracellular space] <=> D-Tagatose [periplasm]. D Tagatose transport via diffusion extracellular to periplasm, encoded by k141_122_25 or k141_16_21 or k141_246_20 or k141_256_1. MetaNetX MNXR104707.
- D-tartrate [extracellular space] <=> D-tartrate [periplasm]. D-tartrate transport via diffusion (extracellular to periplasm), encoded by k141_122_25 or k141_16_21 or k141_246_20 or k141_256_1. Rhea 35199, 35200; MetaNetX MNXR104722.
- L-tartrate [extracellular space] <=> L-tartrate [periplasm]. Tartrate transport via diffusion (extracellular to periplasm), encoded by k141_122_25 or k141_149_67 or k141_16_21 or k141_246_20 or k141_256_1. MetaNetX MNXR104724.
- Taurine [extracellular space] <=> Taurine [periplasm]. Taurine transport via diffusion (extracellular to periplasm), encoded by k141_122_25 or k141_149_67 or k141_16_21 or k141_246_20 or k141_256_1. MetaNetX MNXR104733.
- Thiocyanate [extracellular space] <=> Thiocyanate [periplasm]. Thiocyanate transport via diffusion (extracellular to periplasm), encoded by k141_122_25 or k141_149_67 or k141_16_21 or k141_246_20 or k141_256_1. MetaNetX MNXR104749.
- Tetrathionate [extracellular space] <=> Tetrathionate [periplasm]. Tetrathionate transport via diffusion extracellular to periplasm, encoded by k141_122_25 or k141_16_21 or k141_246_20 or k141_256_1. MetaNetX MNXR104796.
- Thymidine [extracellular space] <=> Thymidine [periplasm]. Thymidine transport via diffusion (extracellular to periplasm), encoded by k141_122_25 or k141_149_67 or k141_16_21 or k141_246_20 or k141_256_1. MetaNetX MNXR104821.
- Thiamin [extracellular space] <=> Thiamin [periplasm]. Thiamine transport via diffusion (extracellular to periplasm), encoded by k141_122_25 or k141_149_67 or k141_16_21 or k141_246_20 or k141_256_1. MetaNetX MNXR131128.
- L-Threonine O-3-phosphate [extracellular space] <=> L-Threonine O-3-phosphate [periplasm]. Phospho-L-threonine transport via diffusion (extracellular to periplasm), encoded by k141_122_25 or k141_149_67 or k141_16_21 or k141_246_20 or k141_256_1. MetaNetX MNXR104845.
- L-Threonine [extracellular space] <=> L-Threonine [periplasm]. L-threonine transport via diffusion (extracellular to periplasm), encoded by k141_122_25 or k141_149_67 or k141_16_21 or k141_246_20 or k141_256_1. Rhea 35019, 35020; MetaNetX MNXR104852.
- Thymine [extracellular space] <=> Thymine [periplasm]. Thymine transport via diffusion (extracellular to periplasm), encoded by k141_122_25 or k141_149_67 or k141_16_21 or k141_246_20 or k141_256_1. MetaNetX MNXR104853.
- Trimethylamine N-oxide [extracellular space] <=> Trimethylamine N-oxide [periplasm]. Trimethylamine N-oxide transport via diffusion (extracellular to periplasm), encoded by k141_122_25 or k141_149_67 or k141_16_21 or k141_246_20 or k141_256_1. MetaNetX MNXR104882.
- Trimethylamine [extracellular space] <=> Trimethylamine [periplasm]. Trimethylamine transport via diffusion (extracellular to periplasm), encoded by k141_122_25 or k141_149_67 or k141_16_21 or k141_246_20 or k141_256_1. MetaNetX MNXR104884.
- Trehalose [extracellular space] <=> Trehalose [periplasm]. Trehalose transport via diffusion (extracellular to periplasm), encoded by k141_122_25 or k141_149_67 or k141_16_21 or k141_246_20 or k141_256_1. Rhea 17629, 17630; MetaNetX MNXR104933.
- L-Tryptophan [extracellular space] <=> L-Tryptophan [periplasm]. L-tryptophan transport via diffusion (extracellular to periplasm), encoded by k141_122_25 or k141_149_67 or k141_16_21 or k141_246_20 or k141_256_1. MetaNetX MNXR104949.
- Thiosulfate [extracellular space] <=> Thiosulfate [periplasm]. Thiosulfate transport via diffusion (extracellular to periplasm), encoded by k141_122_25 or k141_149_67 or k141_16_21 or k141_246_20 or k141_256_1. Rhea 32807, 32808; MetaNetX MNXR104966.
- Tetracycline [extracellular space] <=> Tetracycline [periplasm]. Tetracycline transport via diffusion (extracellular to periplasm), encoded by k141_122_25 or k141_16_21 or k141_246_20 or k141_256_1. Rhea 35239, 35240; MetaNetX MNXR104976.
- Tyramine [extracellular space] <=> Tyramine [periplasm]. Tyramine transport via diffusion (extracellular to periplasm), encoded by k141_122_25 or k141_149_67 or k141_16_21 or k141_246_20 or k141_256_1. MetaNetX MNXR104985.
- Phosphotyrosine [extracellular space] <=> Phosphotyrosine [periplasm]. Phopho-L-tyrosine transport via diffusion (extracellular to periplasm), encoded by k141_122_25 or k141_149_67 or k141_16_21 or k141_246_20 or k141_256_1. MetaNetX MNXR104999.
- L-Tyrosine [extracellular space] <=> L-Tyrosine [periplasm]. L-tyrosine transport via diffusion (extracellular to periplasm), encoded by k141_122_25 or k141_149_67 or k141_16_21 or k141_246_20 or k141_256_1. MetaNetX MNXR105002.
- UDP-N-acetyl-D-glucosamine [extracellular space] <=> UDP-N-acetyl-D-glucosamine [periplasm]. UDP-N-acetyl-D-glucosamine transport via diffusion (extracellular to periplasm), encoded by k141_122_25 or k141_149_67 or k141_16_21 or k141_246_20 or k141_256_1. MetaNetX MNXR105021.
- UDP-N-acetyl-D-galactosamine [extracellular space] <=> UDP-N-acetyl-D-galactosamine [periplasm]. UDP-N-acetyl-D-galactosamine transport via diffusion (extracellular to periplasm), encoded by k141_122_25 or k141_149_67 or k141_16_21 or k141_246_20 or k141_256_1. MetaNetX MNXR105046.
- UDPgalactose [extracellular space] <=> UDPgalactose [periplasm]. UDPgalactose transport via diffusion (extracellular to periplasm), encoded by k141_122_25 or k141_149_67 or k141_16_21 or k141_246_20 or k141_256_1. MetaNetX MNXR105061.
- UDP-D-glucuronate [extracellular space] <=> UDP-D-glucuronate [periplasm]. UDP-D-glucuronate transport via diffusion (extracellular to periplasm), encoded by k141_122_25 or k141_149_67 or k141_16_21 or k141_246_20 or k141_256_1. MetaNetX MNXR105066.
- UDPglucose [extracellular space] <=> UDPglucose [periplasm]. UDPglucose transport via diffusion (extracellular to periplasm), encoded by k141_122_25 or k141_149_67 or k141_16_21 or k141_246_20 or k141_256_1. MetaNetX MNXR143086.
- UMP [extracellular space] <=> UMP [periplasm]. UMP transport via diffusion (extracellular to periplasm), encoded by k141_122_25 or k141_149_67 or k141_16_21 or k141_246_20 or k141_256_1. Rhea 27926, 27927; MetaNetX MNXR105127.
- Urate [extracellular space] <=> Urate [periplasm]. Uric acid transport, encoded by k141_122_25 or k141_16_21 or k141_246_20 or k141_256_1.
- Uracil [extracellular space] <=> Uracil [periplasm]. Uracil transport via diffusion (extracellular to periplasm), encoded by k141_122_25 or k141_149_67 or k141_16_21 or k141_246_20 or k141_256_1. Rhea 27318, 27319; MetaNetX MNXR105147.
- Urea [extracellular space] <=> Urea [periplasm]. Urea transport via diffusion (extracellular to periplasm), encoded by k141_122_25 or k141_149_67 or k141_16_21 or k141_246_20 or k141_256_1. Rhea 32799, 32800; MetaNetX MNXR105156.
- L-Valine [extracellular space] <=> L-Valine [periplasm]. L-valine transport via diffusion (extracellular to periplasm), encoded by k141_122_25 or k141_149_67 or k141_16_21 or k141_246_20 or k141_256_1. Rhea 29703, 29704; MetaNetX MNXR105190.
- Xanthine [extracellular space] <=> Xanthine [periplasm]. Xanthine transport via diffusion (extracellular to periplasm), encoded by k141_122_25 or k141_149_67 or k141_16_21 or k141_246_20 or k141_256_1. MetaNetX MNXR105226.
- Xanthosine 5'-phosphate [extracellular space] <=> Xanthosine 5'-phosphate [periplasm]. XMP transport via diffusion (extracellular to periplasm), encoded by k141_122_25 or k141_149_67 or k141_16_21 or k141_246_20 or k141_256_1. MetaNetX MNXR105231.
- Xanthosine [extracellular space] <=> Xanthosine [periplasm]. Xanthosine transport via diffusion (extracellular to periplasm), encoded by k141_122_25 or k141_149_67 or k141_16_21 or k141_246_20 or k141_256_1. MetaNetX MNXR105247.
- L-Xylulose [extracellular space] <=> L-Xylulose [periplasm]. L-xylulose transport via diffusion (extracellular to periplasm), encoded by k141_122_25 or k141_149_67 or k141_16_21 or k141_246_20 or k141_256_1. MetaNetX MNXR138931.
- D-Xylose [extracellular space] <=> D-Xylose [periplasm]. D-xylose transport via diffusion (extracellular to periplasm), encoded by k141_122_25 or k141_149_67 or k141_16_21 or k141_246_20 or k141_256_1. MetaNetX MNXR105270.
- Zinc [extracellular space] <=> Zinc [periplasm]. Zinc (Zn+2) transport via diffusion (extracellular to periplasm), encoded by k141_122_25 or k141_149_67 or k141_16_21 or k141_246_20 or k141_256_1. Rhea 29351, 29352; MetaNetX MNXR105280.

Subsystem: Transport, Outer Membrane Porin